Lactobacillus sp. HMSC073B09 (Tjmoutinho/Lactobacillus): Taurine and hypotaurine metabolism
Organism: Lactobacillus sp. HMSC073B09
3 reactions and 4 genes.
The model file names no subsystems; reactions are grouped by the subsystem or pathway that their identifiers have in BiGG, VMH, KEGG or MetaCyc, so a group may be only a fragment of its pathway.

1. ATP:acetate phosphotransferase, EC 2.7.2.1, 2.7.2.15
   ATP + Acetate <=> ADP + Acetylphosphate  (cytosol)
   Genes: 1739438_._3_._peg_._382 or 1739438_._3_._peg_._669

2. acetyl-CoA:phosphate acetyltransferase, EC 2.3.1.8
   Phosphate + Acetyl-CoA <=> CoA + Acetylphosphate  (cytosol)
   Genes: 1739438_._3_._peg_._1977

3. L-arginine:taurine amidinotransferase, EC 2.1.4.1
   L-Arginine + Taurine <=> Ornithine + Taurocyamine  (cytosol)
   Genes: 1739438_._3_._peg_._890

Genes: 1739438_._3_._peg_._382, 1739438_._3_._peg_._669, 1739438_._3_._peg_._890, 1739438_._3_._peg_._1977